Path2Models BMID000000141209: Vitamin B6 metabolism
Organism: Streptococcus gallolyticus (strain ATCC BAA-2069)
9 reactions and 6 genes.
The model assigns no subsystems; reactions are grouped by the KEGG pathway of their KEGG reaction, so a group may be only a fragment of its pathway. Arrows are two-way because the pipeline did not curate directions.

reaction | equation | compartment | EC | gene rule | PMID
MNXR4534_i: ATP:pyridoxal 5'-phosphotransferase | H(+) + pyridoxamine 5'-phosphate(1-) + ADP <-> ATP + pyridoxaminium(1+) | intracellular | 2.7.1.35 | SGGBAA2069_c02800 or SGGBAA2069_c10970 | -
MNXR3064_i: pyridoxamine-5'-phosphate phosphohydrolase | H2O + pyridoxamine 5'-phosphate(1-) <-> pyridoxaminium(1+) + phosphate | intracellular | 3.1.3.74 | SGGBAA2069_c02800 or SGGBAA2069_c10970 | -
MNXR4539_i: ATP:pyridoxine 5'-phosphotransferase | H(+) + pyridoxine 5'-phosphate(2-) + ADP <-> ATP + pyridoxine | intracellular | 2.7.1.-, 2.7.1.35 | SGGBAA2069_c02800 or SGGBAA2069_c10970 | -
MNXR4141_i: pyridoxine-5'-phosphate phosphohydrolase | H2O + pyridoxine 5'-phosphate(2-) <-> pyridoxine + phosphate | intracellular | 3.1.3.74 | SGGBAA2069_c02800 or SGGBAA2069_c10970 | -
MNXR239_i: O-Phospho-4-hydroxy-L-threonine phospho-lyase (adding water) | H2O + 4-(phosphonooxy)-L-threonine <-> 4-hydroxy-L-threonine + phosphate | intracellular | 4.2.3.1 | SGGBAA2069_c00430 | -
MNXR32039_i: O-Phospho-4-hydroxy-L-threonine:2-oxoglutarate aminotransferase | 2-oxoglutarate + 4-(phosphonooxy)-L-threonine <-> (R)-3-hydroxy-2-oxo-4-(phosphonatoooxy)butanoate + L-glutamate | intracellular | 2.6.1.52 | SGGBAA2069_c17050 | -
MNXR60414_i: Pyridoxal 5-phosphate synthase | H(+) + pyridoxal 5'-phosphate + 3 H2O + L-glutamate + phosphate <-> D-ribulose 5-phosphate(2-) + L-glutamine zwitterion + D-glyceraldehyde 3-phosphate | intracellular | 4.3.3.6 | SGGBAA2069_c11780 or SGGBAA2069_c11790 | -
MNXR4538_i: ATP:pyridoxal 5'-phosphotransferase | H(+) + pyridoxal 5'-phosphate + ADP <-> ATP + pyridoxal | intracellular | 2.7.1.35 | SGGBAA2069_c02800 or SGGBAA2069_c10970 | -
MNXR4543_i: pyridoxal-5'-phosphate phosphohydrolase | pyridoxal + phosphate <-> pyridoxal 5'-phosphate + H2O | intracellular | 3.1.3.74 | SGGBAA2069_c02800 or SGGBAA2069_c10970 | -